Galactose metabolism in Streptococcus equi subsp zooepidemicus H70
Subsystem of EMBL GEMs Streptococcus equi subsp zooepidemicus H70, a genome-scale metabolic model of Streptococcus equi subsp zooepidemicus H70. It holds 5 reactions and 5 genes.
The model file names no subsystems; reactions are grouped by the subsystem or pathway that their identifiers have in BiGG, VMH, KEGG or MetaCyc, so a group may be only a fragment of its pathway.

1. 6-phospho-beta-galactosidase
   H2O + Lactose-6-phosphate → D-Glucose + D-Galactose 6-phosphate  (cytosol)
   Genes: WP_012678410.1

2. Galactose-6-phosphate isomerase
   D-Galactose 6-phosphate ⇌ D-Tagatose 6-phosphate  (cytosol)
   Genes: WP_012678415.1 and WP_012678416.1

3. Galactose 1 phosphate uridylyltransferase, EC 2.7.7.64
   Alpha-D-Galactose 1-phosphate + H+ + UTP ⇌ Diphosphate + UDPgalactose  (cytosol)
   Genes: WP_012677353.1

4. Beta-glucuronidase (tryptophanyl)
   H2O + Tryptophanyl-beta-D-glucuronide → D-Glucuronate + H+ + L-Tryptophan  (cytosol)
   Genes: WP_012678234.1

5. Glucuronosyltransferase (tryptophanyl)
   L-Tryptophan + UDP-D-glucuronate ⇌ UDP + Tryptophanyl-beta-D-glucuronide  (cytosol)